One subsystem of Prokaryote_Universal (emmamglass/reconstructor), a genome-scale metabolic model of an organism or community that the file does not name: 8 reactions.
The model file names no subsystems; reactions are grouped by the subsystem or pathway that their identifiers have in BiGG, VMH, KEGG or MetaCyc, so a group may be only a fragment of its pathway.

1. UDPglucose:dolichyl-phosphate beta-D-glucosyltransferase, EC 2.4.1.117
   UDP-glucose + H+ + Dolichyl phosphate <-> UDP + Dolichyl beta-D-glucosyl phosphate  (cytosol)

2. Dolichyl-beta-D-glucosyl-phosphate dolichylphosphohydrolase, EC 3.1.4.48
   H2O + Dolichyl beta-D-glucosyl phosphate <-> D-Glucose + H+ + Dolichyl phosphate  (cytosol)

3. Dolichyl-beta-D-glucosyl-phosphate dolichylphosphohydrolase, EC 3.1.4.48
   H2O + Dolichyl beta-D-glucosyl phosphate <-> D-Glucose + H+ + Dolichyl phosphate  (cytosol)

4. Udp-N-Acetyl-D-Glucosamine:Dolichyl-Phosphate N-Acetyl-D-Glucosamine Phosphotransferase, EC 2.7.8.15
   UDP-N-acetylglucosamine + Dolichyl phosphate <-> UMP + N-Acetyl-D-glucosaminyldiphosphodolichol  (cytosol)

5. GDPmannose:dolichyl-phosphate O-beta-D-mannosyltransferase, EC 2.4.1.83
   H+ + GDP-mannose + Dolichyl phosphate <-> GDP + Dolichyl phosphate D-mannose  (cytosol)

6. Dolichyl-beta-D-glucosyl-phosphate dolichylphosphohydrolase, EC 3.1.4.48
   H2O + Dolichyl beta-D-glucosyl phosphate <-> H+ + beta-D-Glucose + Dolichyl phosphate  (cytosol)

7. Dolichyl-beta-D-glucosyl-phosphate dolichylphosphohydrolase, EC 3.1.4.48
   H2O + Dolichyl beta-D-glucosyl phosphate <-> H+ + Dolichyl phosphate + ALPHA-D-GLUCOSE  (cytosol)

8. Dolichyl-phosphate beta-glucosyltransferase, EC 2.4.1.117
   UDP-glucose + H+ + Dolichyl phosphate <-> UDP + Dolichyl beta-D-glucosyl phosphate  (cytosol)

Subsystem: N-Glycan biosynthesis